# Degradation of aromatic compounds - Enterobacter hormaechei subsp. steigerwaltii
KEGG pathway ecly01220
Organism: Enterobacter hormaechei subsp. steigerwaltii (Prokaryotes > Bacteria > Enterobacteria > Enterobacter)
Projected from a reference pathway through KEGG orthologs, so not all of it need apply to this organism.
Class: Pathway map

[Homoprotocatechuate degradation, homoprotocatechuate => 2-oxohept-3-enedioate (module M00533, complete in this genome)]
(1) 3,4-Dihydroxyphenylacetate => 2-Hydroxy-5-carboxymethylmuconate semialdehyde. 3,4-Dihydroxyphenylacetate + Oxygen <=> 2-Hydroxy-5-carboxymethylmuconate semialdehyde (R03303, EC 1.13.11.15). Catalysed by 3,4-dihydroxyphenylacetate 2,3-dioxygenase: LI62_03520.
(2) 2-Hydroxy-5-carboxymethylmuconate semialdehyde => 5-Carboxymethyl-2-hydroxymuconate. 2-Hydroxy-5-carboxymethylmuconate semialdehyde + NAD+ + H2O <=> 5-Carboxymethyl-2-hydroxymuconate + NADH + H+ (R04418, EC 1.2.1.60). Catalysed by 5-carboxymethyl-2-hydroxymuconic-semialdehyde dehydrogenase: LI62_03525.
(3) 5-Carboxymethyl-2-hydroxymuconate <=> 5-Carboxy-2-oxohept-3-enedioate (R04379, EC 5.3.3.10). Catalysed by 5-carboxymethyl-2-hydroxymuconate isomerase: LI62_03515.
(4) 5-Carboxy-2-oxohept-3-enedioate => 2-Hydroxyhepta-2,4-dienedioate. 5-Carboxy-2-oxohept-3-enedioate <=> 2-Hydroxyhepta-2,4-dienedioate + CO2 (R04380, EC 4.1.1.68). Catalysed by 5-oxopent-3-ene-1,2,5-tricarboxylate decarboxylase / 2-hydroxyhepta-2,4-diene-1,7-dioate isomerase: LI62_03530.
(5) 2-Hydroxyhepta-2,4-dienedioate => 2-Oxohept-3-enedioate. 2-Oxohept-3-enedioate <=> 2-Hydroxyhepta-2,4-dienedioate (R04134, EC 5.3.3.-). Catalysed by 5-oxopent-3-ene-1,2,5-tricarboxylate decarboxylase / 2-hydroxyhepta-2,4-diene-1,7-dioate isomerase: LI62_03530.

[Further reactions]
* 2-Hydroxymuconate <=> gamma-Oxalocrotonate (R03966, EC 5.3.2.6). Catalysed by 4-oxalocrotonate tautomerase: LI62_13410.
* Acetaldehyde => Acetyl-CoA. Acetaldehyde + CoA + NAD+ <=> Acetyl-CoA + NADH + H+ (R00228, EC 1.2.1.10). Catalysed by acetaldehyde dehydrogenase / alcohol dehydrogenase: LI62_14210.
* 2-Hydroxy-5-methyl-cis,cis-muconate <=> 2-Oxo-5-methyl-cis-muconate (R05389, EC 5.3.2.6). Catalysed by 4-oxalocrotonate tautomerase: LI62_13410.
* trans-Cinnamate => cis-3-(3-Carboxyethenyl)-3,5-cyclohexadiene-1,2-diol. trans-Cinnamate + Oxygen + NADH + H+ <=> cis-3-(3-Carboxyethenyl)-3,5-cyclohexadiene-1,2-diol + NAD+ (R06783, EC 1.14.12.19). Catalysed by 3-phenylpropionate/trans-cinnamate dioxygenase ferredoxin reductase component: LI62_20130.
* Phenol => 4-Hydroxybenzoate. 4-Hydroxybenzoate <=> Phenol + CO2 (R01238, EC 4.1.1.61). Catalysed by vanillate/4-hydroxybenzoate decarboxylase subunit C: LI62_19240; flavin prenyltransferase: LI62_16995, LI62_19245; vanillate/4-hydroxybenzoate decarboxylase subunit D: LI62_19235.
* 4-Hydroxyphenylacetate => 3,4-Dihydroxyphenylacetate. 4-Hydroxyphenylacetate + Oxygen + NADH + H+ <=> 3,4-Dihydroxyphenylacetate + NAD+ + H2O (R02698, EC 1.14.14.9). Catalysed by 4-hydroxyphenylacetate 3-monooxygenase: LI62_03490; flavin reductase (NADH): hpaC (LI62_03485).
* Phenylpropanoate => cis-3-(Carboxy-ethyl)-3,5-cyclo-hexadiene-1,2-diol. Phenylpropanoate + Oxygen + NADH + H+ <=> cis-3-(Carboxy-ethyl)-3,5-cyclo-hexadiene-1,2-diol + NAD+ (R06782, EC 1.14.12.19). Catalysed by 3-phenylpropionate/trans-cinnamate dioxygenase ferredoxin reductase component: LI62_20130.
* 1-Hydroxymethylnaphthalene => 1-Naphthaldehyde. 1-Hydroxymethylnaphthalene + NAD+ <=> 1-Naphthaldehyde + NADH + H+ (R06917, EC 1.1.1.1). Catalysed by alcohol dehydrogenase: LI62_24455; S-(hydroxymethyl)glutathione dehydrogenase / alcohol dehydrogenase: LI62_11320, LI62_21010; acetaldehyde dehydrogenase / alcohol dehydrogenase: LI62_14210; alcohol dehydrogenase, propanol-preferring: adhP (LI62_13280).
* (2-Naphthyl)methanol => 2-Naphthaldehyde. (2-Naphthyl)methanol + NAD+ <=> 2-Naphthaldehyde + NADH + H+ (R06927, EC 1.1.1.1). Catalysed by alcohol dehydrogenase: LI62_24455; S-(hydroxymethyl)glutathione dehydrogenase / alcohol dehydrogenase: LI62_11320, LI62_21010; acetaldehyde dehydrogenase / alcohol dehydrogenase: LI62_14210; alcohol dehydrogenase, propanol-preferring: adhP.

[Modules complete in this genome]
* Homoprotocatechuate degradation, homoprotocatechuate => 2-oxohept-3-enedioate (M00533)
